Lactobacillus jensenii MD IIE-70(2) (Tjmoutinho/Lactobacillus): Propanoate metabolism
Organism: Lactobacillus jensenii
4 reactions and 5 genes.
The model file names no subsystems; reactions are grouped by the subsystem or pathway that their identifiers have in BiGG, VMH, KEGG or MetaCyc, so a group may be only a fragment of its pathway.

1. ATP:propanoate phosphotransferase, EC 2.7.2.1, 2.7.2.15
   ATP + Propionate <=> ADP + Propionyl phosphate  (cytosol)
   Genes: 1381119_._3_._peg_._260 or 1381119_._3_._peg_._261

2. propanoyl-CoA:phosphate propanoyltransferase, EC 2.3.1.-, 2.3.1.222, 2.3.1.8
   Phosphate + Propionyl-CoA <=> CoA + Propionyl phosphate  (cytosol)
   Genes: 1381119_._3_._peg_._312

3. 2-Hydroxybutyrate:NAD+ oxidoreductase, EC 1.1.1.27
   NAD + 2-Hydroxybutyrate <=> NADH + H+ + 2-Oxobutyrate  (cytosol)
   Genes: 1381119_._3_._peg_._78 or 1381119_._3_._peg_._79

4. propanoyl-CoA:formate C-propanoyltransferase, EC 2.3.1.-, 2.3.1.54
   CoA + 2-Oxobutyrate => Formate + Propionyl-CoA  (cytosol)

Genes: 1381119_._3_._peg_._312, 1381119_._3_._peg_._260, 1381119_._3_._peg_._261, 1381119_._3_._peg_._78, 1381119_._3_._peg_._79